AGORA2 Lachnoclostridium nov ERR171262: Vitamin B2 metabolism
Organism: Lachnoclostridium nov ERR171262
10 reactions and 12 genes.
Reactions are grouped by the subsystem they have in other AGORA2 strains.

1. 3,4-Dihydroxy-2-butanone-4-phosphate synthase (DB4PS), EC 4.1.99.12
   D-ribulose 5-phosphate(2-) -> 3,4-dihydroxy-2-butanone 4-phosphate + Formate + proton  (cytoplasm)
   Genes: ERR171262.contigs.RAST.CDS.983 and ERR171262.contigs.RAST.CDS.983

2. riboflavin synthase (RBFSa), EC 2.5.1.9
   4-(1-D-Ribitylamino)-5-aminouracil + 3,4-dihydroxy-2-butanone 4-phosphate -> 6,7-Dimethyl-8-(1-D-ribityl)lumazine + 2 Water + hydrogenphosphate  (cytoplasm)
   Genes: ERR171262.contigs.RAST.CDS.984

3. riboflavin synthase (RBFSb), EC 2.5.1.9
   2 6,7-Dimethyl-8-(1-D-ribityl)lumazine -> 4-(1-D-Ribitylamino)-5-aminouracil + Riboflavin  (cytoplasm)
   Genes: ERR171262.contigs.RAST.CDS.982

4. Riboflavin Kinase (RBFK), EC 2.7.1.26
   ATP + Riboflavin -> ADP + FMN + proton  (cytoplasm)
   Genes: ERR171262.contigs.RAST.CDS.5664 and ERR171262.contigs.RAST.CDS.5664

5. FMN Adenylyltransferase (FMNAT), EC 2.7.7.2
   ATP + FMN + proton -> Flavin adenine dinucleotide oxidized + Diphosphate  (cytoplasm)
   Genes: ERR171262.contigs.RAST.CDS.5664 and ERR171262.contigs.RAST.CDS.5664

6. GTP cyclohydrolase II (GTPCII), EC 3.5.4.25
   GTP + 3 Water -> 2,5-Diamino-6-hydroxy-4-(5-phosphoribosylamino)-pyrimidine + Formate + 2 proton + Diphosphate  (cytoplasm)
   Genes: ERR171262.contigs.RAST.CDS.983

7. diaminohydroxyphosphoribosylaminopyrimidine deaminase (DHPPDA), EC 3.5.4.26
   2,5-Diamino-6-hydroxy-4-(5-phosphoribosylamino)-pyrimidine + Water + proton -> 5-Amino-6-(5-phosphoribosylamino)uracil + Ammonium  (cytoplasm)
   Genes: ERR171262.contigs.RAST.CDS.981 and ERR171262.contigs.RAST.CDS.981

8. 5-amino-6-(5-phosphoribosylamino)uracil reductase (APRAUR), EC 1.1.1.193
   5-Amino-6-(5-phosphoribosylamino)uracil + proton + Nicotinamide adenine dinucleotide phosphate - reduced -> 5-Amino-6-(5-phosphoribitylamino)uracil + Nicotinamide adenine dinucleotide phosphate  (cytoplasm)
   Genes: ERR171262.contigs.RAST.CDS.981

9. GTP diphosphokinase (GTPDPK), EC 2.7.6.5
   ATP + GTP -> AMP + Guanosine 3-diphosphate 5-triphosphate + proton  (cytoplasm)
   Genes: ERR171262.contigs.RAST.CDS.2812 or ERR171262.contigs.RAST.CDS.3188 or ERR171262.contigs.RAST.CDS.1672 or ERR171262.contigs.RAST.CDS.2893 or ERR171262.contigs.RAST.CDS.3597 or ERR171262.contigs.RAST.CDS.5391

10. 5-Nucleotidase (dTMP) (NTD5_a), EC 3.1.3.35, 3.1.3.5, 3.1.3.89
   Water + NMN -> hydrogenphosphate + N-Ribosylnicotinamide  (cytoplasm)
   Genes: ERR171262.contigs.RAST.CDS.1305